One subsystem of 1981510.4 (emmamglass/ProbioticsAndWomensHealth), a genome-scale metabolic model of Monoglobus pectinilyticus: 3 reactions and 3 genes.
The model file names no subsystems; reactions are grouped by the subsystem or pathway that their identifiers have in BiGG, VMH, KEGG or MetaCyc, so a group may be only a fragment of its pathway.
Gene identifiers with a prefix, such as dca:Desca_0057, appear to be sequence matches in KEGG and can belong to other species.

1. S-Adenosyl-L-Methionine:Malonyl-Coa O-Methyltransferase, EC 2.1.1.197
   S-Adenosyl-L-methionine + Malonyl-CoA ⇌ Malonyl-CoA methyl ester + S-Adenosyl-homocysteine  (cytosol)
   Genes: dca:Desca_0057

2. Biotin:CoA ligase (AMP-forming), EC 6.2.1.11, 6.3.4.10, 6.3.4.11
   BIOT + ATP → Biotinyl-5-AMP + PPi  (cytosol)
   Genes: elim:B2M23_06110 or wci:WS105_0555

3. Biotinyl-5'-AMP:apo-[carboxylase] ligase (AMP-forming), EC 6.3.4.10, 6.3.4.11, 6.3.4.15
   Apo-[carboxylase] + Biotinyl-5-AMP ⇌ Holo-[carboxylase] + AMP + 2 H+  (cytosol)
   Genes: elim:B2M23_06110 or wci:WS105_0555

Genes: dca:Desca_0057, elim:B2M23_06110, wci:WS105_0555

Subsystem: Biotin metabolism